NAD metabolism in Bacillus halodurans C 125
Subsystem of AGORA2 Bacillus halodurans C 125, a genome-scale metabolic model of Bacillus halodurans C 125, version 2.01. It holds 17 reactions and 20 genes.

- L-aspartate + H2O + O2 => Hydrogen peroxide + Ammonium + Oxaloacetate in the cytosol. L-aspartate oxidase (EC 1.4.3.16), encoded by g.598.peg.992. MetaNetX MNXR81763.
- L-aspartate + O2 => Hydrogen peroxide + H+ + Iminoaspartate in the cytosol. L-aspartate oxidase (EC 1.4.3.16), encoded by 272558.8.1263.peg. MetaNetX MNXR81767.
- Dihydroxyacetone phosphate + Iminoaspartate => 2 H2O + phosphate + quinolinate(2-) in the cytosol. quinolinate synthase (EC 4.1.99.-), encoded by 272558.8.1265.peg. MetaNetX MNXR84092.
- 2 H+ + 5-Phospho-alpha-D-ribose 1-diphosphate + quinolinate(2-) => CO2 + Nicotinate D-ribonucleotide + Diphosphate in the cytosol. Nicotinate-Nucleotide Diphosphorylase (Carboxylating) (EC 2.4.2.19), encoded by 272558.8.1264.peg. Rhea 12736; KEGG R03348; MetaNetX MNXR101980.
- ATP + H+ + Nicotinate D-ribonucleotide => Deamino-NAD+ + Diphosphate in the cytosol. Nicotinate-Nucleotide Adenylyltransferase (EC 2.7.7.1, 2.7.7.18), encoded by 272558.8.1376.peg. Rhea 22863; KEGG R03005; MetaNetX MNXR101978.
- ATP + Deamino-NAD+ + Ammonium => AMP + H+ + NAD+ + Diphosphate in the cytosol. NAD synthase (nh3) (EC 6.3.1.5, 6.3.5.1), encoded by 272558.8.2386.peg. Rhea 21191; KEGG R00189; MetaNetX MNXR101897.
- 5,6-Dimethylbenzimidazole + Nicotinate D-ribonucleotide => N1-(5-Phospho-alpha-D-ribosyl)-5,6-dimethylbenzimidazole + H+ + Nicotinate in the cytosol. Nicotinate-nucleotide dimethylbenzimidazole phosphoribosyltransferase (EC 2.4.2.21), encoded by g.598.peg.2223. MetaNetX MNXR3837.
- H+ + Nicotinate + 5-Phospho-alpha-D-ribose 1-diphosphate => Nicotinate D-ribonucleotide + Diphosphate in the cytosol. NAPRTase (EC 2.4.2.11), encoded by g.598.peg.2892. MetaNetX MNXR101910.
- H2O + Nicotinate D-ribonucleotide => Nicotinate D-ribonucleoside + phosphate in the cytosol. Nicotinate D-Ribonucleotide Phosphohydrolase (EC 3.1.3.-, 3.1.3.5), encoded by g.598.peg.160 or g.598.peg.2250. Rhea 30938; KEGG R03346; MetaNetX MNXR102027.
- H+ + Nicotinate + alpha-D-Ribose 1-phosphate <=> Nicotinate D-ribonucleoside + phosphate in the cytosol. nucleotide phosphatase (EC 2.4.2.1), encoded by g.598.peg.593 or g.598.peg.667 or g.598.peg.1776. MetaNetX MNXR3856.
- L-aspartate + FMN => Reduced FMN + H+ + Iminoaspartate in the cytosol. L-aspartate oxidase (EC 1.4.3.16), encoded by 272558.1.peg.1218.
- ATP + NAD+ => ADP + H+ + NADP+ in the cytosol. NAD Kinase (EC 2.7.1.23), encoded by g.598.peg.2331 or g.598.peg.2509. Rhea 18632; KEGG R00104; MetaNetX MNXR101882.
- dTTP + NAD+ => dTDP + H+ + NADP+ in the cytosol. NAD kinase (dTTP) (EC 2.7.1.23), encoded by g.598.peg.2331 or g.598.peg.2509. MetaNetX MNXR94325.
- ATP + H+ + NMN => NAD+ + Diphosphate in the cytosol. nicotinamide-nucleotide adenylyltransferase (EC 2.7.7.1, 2.7.7.18), encoded by g.598.peg.891 or g.598.peg.902. Rhea 21363; KEGG R00137; MetaNetX MNXR95841.
- ADP + H+ + NMN => ATP + N-Ribosylnicotinamide in the cytosol. NMN phosphatase (EC 3.1.3.2), encoded by g.598.peg.1296. MetaNetX MNXR4644.
- phosphate + N-Ribosylnicotinamide <=> H+ + Nicotinamide + alpha-D-Ribose 1-phosphate in the cytosol. Purine-Nucleoside Phosphorylase (EC 2.4.2.-, 2.4.2.1), encoded by (g.598.peg.593 or g.598.peg.667 or g.598.peg.1776) or (g.598.peg.667 or g.598.peg.593). KEGG R02294; MetaNetX MNXR103048.
- H2O + Nicotinamide => Nicotinate + Ammonium in the cytosol. nicotinamidase (EC 3.5.1.19), encoded by g.598.peg.3911. MetaNetX MNXR83458.